Organism: Homo sapiens
Category: Metabolite Pathway / Metabolic

Description
A triglyceride (TG, triacylglycerol, TAG, or triacylglyceride) is an ester derived from glycerol and three fatty acids. Triglycerides are the main constituents of body fat in humans and other animals, as well as vegetable fat. They are also present in the blood to enable the bidirectional transference of adipose fat and blood glucose from the liver, and are a major component of human skin oils. (Wikipedia) De novo biosynthesis of triglycerides is also known as the phosphatidic acid pathway, and it is mainly associated with the liver and adipose tissue. All membrane-localized enzymes are coloured dark green in the image. First, dihydroxyacetone phosphate (or glycerone phosphate) from glycolysis is used by the cytosolic enzyme glycerol-3-phosphate dehydrogenase [NAD(+)] to synthesize sn-glycerol 3-phosphate. Second, the mitochondrial outer membrane enzyme glycerol-3-phosphate acyltransferase esterifies an acyl-group to the sn-1 position of sn-glycerol 3-phosphate to form 1-acyl-sn-glycerol 3-phosphate (lysophosphatidic acid or LPA). The next three steps are localized to the endoplasmic reticulum membrane. The enzyme 1-acyl-sn-glycerol-3-phosphate acyltransferase converts LPA into phosphatidic acid (1,2-diacyl-sn-glycerol 3-phosphate) by esterifying an acyl-group to the sn-2 position of the glycerol backbone. Next, magnesium-dependent phosphatidate phosphatase catalyzes the conversion of phosphatidic acid into diacylglycerol. Last, the enzyme diacylglycerol O-acyltransferase synthesizes triacylglycerol from diacylglycerol and a fatty acyl-CoA.

Steps
1. NADH + Dihydroxyacetone phosphate + Hydrogen Ion => NAD + Glycerol 3-phosphate; catalyst: Glycerol-3-phosphate dehydrogenase [NAD(+)], cytoplasmic (GPD1)
2. Stearoyl-CoA + Glycerol 3-phosphate => Coenzyme A + LPA(18:0/0:0); catalyst: Glycerol-3-phosphate acyltransferase 1, mitochondrial (GPAM)
3. LPA(18:0/0:0) + Arachidonyl-CoA => Coenzyme A + PA(18:0/20:4(5Z,8Z,11Z,14Z)); catalyst: 1-acyl-sn-glycerol-3-phosphate acyltransferase alpha (AGPAT1)
4. Water + PA(18:0/20:4(5Z,8Z,11Z,14Z)) => DG(18:0/20:4(5Z,8Z,11Z,14Z)/0:0) + Phosphate; catalyst: Phosphatidate phosphatase LPIN1 (LPIN1)
5. DG(18:0/20:4(5Z,8Z,11Z,14Z)/0:0) + Arachidonyl-CoA => Coenzyme A + TG(18:0/20:4(5Z,8Z,11Z,14Z)/20:4(5Z,8Z,11Z,14Z))[iso3]; catalyst: Diacylglycerol O-acyltransferase 1 (DGAT1)

Linked pathways
Glycolysis via Dihydroxyacetone phosphate

Proteins
Glycerol-3-phosphate acyltransferase 1, mitochondrial (GPAM, Q9HCL2); Glycerol-3-phosphate dehydrogenase [NAD(+)], cytoplasmic (GPD1, P21695); 1-acyl-sn-glycerol-3-phosphate acyltransferase alpha (AGPAT1, Q99943); Diacylglycerol O-acyltransferase 1 (DGAT1, O75907); Phosphatidate phosphatase LPIN1 (LPIN1, Q14693)

Metabolites
Arachidonyl-CoA; Coenzyme A; DG(18:0/20:4(5Z,8Z,11Z,14Z)/0:0); Dihydroxyacetone phosphate; Glycerol 3-phosphate; Hydrogen Ion; LPA(18:0/0:0); NAD; NADH; PA(18:0/20:4(5Z,8Z,11Z,14Z)); Phosphate; Stearoyl-CoA; TG(18:0/20:4(5Z,8Z,11Z,14Z)/20:4(5Z,8Z,11Z,14Z))[iso3]; Water

References
PMID 18238778, PMID 21873652, PMID 16214399, PMID 8944226, PMID 24549054, PMID 7772607, PMID 14702039, PMID 17974005

Pathway: De Novo Triacylglycerol Biosynthesis TG(18:0/20:4(5Z,8Z,11Z,14Z)/20:4(5Z,8Z,11Z,14Z)) (SMP0015958, PW016833)